One subsystem of Path2Models BMID000000142287, a genome-scale metabolic model of Xanthomonas citri subsp. citri Aw12879: 25 reactions and 44 genes.
The model assigns no subsystems; reactions are grouped by the KEGG pathway of their KEGG reaction, so a group may be only a fragment of its pathway. Arrows are two-way because the pipeline did not curate directions.

reaction | equation | compartment | EC | gene rule | PMID
Succinate:CoA ligase (ADP-forming) | ADP + phosphate + succinyl-CoA(5-) ⇌ CoA + succinate(2-) + ATP | intracellular | 6.2.1.4, 6.2.1.5 | XCAW_01093 or XCAW_01094 | -
Succinate:(acceptor) oxidoreductase | H(+) + succinate(2-) + FAD ⇌ H(+) + FADH2 + fumarate(2-) | intracellular | 1.3.5.1, 1.3.99.1 | XCAW_01743 or XCAW_01745 or XCAW_01746 or XCAW_01747 | -
(S)-malate hydro-lyase (fumarate-forming) | H2O + fumarate(2-) ⇌ (S)-malate | intracellular | 4.2.1.2 | XCAW_02784 or XCAW_02883 | -
(S)-malate:NAD+ oxidoreductase | H(+) + NADH(2-) + oxaloacetate ⇌ NAD(+) + (S)-malate | intracellular | 1.1.1.299, 1.1.1.37, 1.1.1.38 | XCAW_03576 | -
succinyl-CoA:malate CoA-transferase | succinyl-CoA(5-) + (S)-malate ⇌ (S)-malyl-CoA + succinate(2-) | intracellular | 2.8.3.- | XCAW_01093 or XCAW_01094 | -
(S)-3-Hydroxybutanoyl-CoA:NAD+ oxidoreductase | H(+) + NADH(2-) + acetoacetyl-CoA(4-) ⇌ (S)-3-hydroxybutanoyl-CoA(4-) + NAD(+) | intracellular | 1.1.1.157, 1.1.1.211, 1.1.1.35 | XCAW_01811 or XCAW_03030 | -
(S)-3-Hydroxybutanoyl-CoA hydro-lyase | H2O + crotonoyl-CoA(4-) ⇌ (S)-3-hydroxybutanoyl-CoA(4-) | intracellular | 4.2.1.-, 4.2.1.116, 4.2.1.17, 4.2.1.55 | XCAW_03030 or XCAW_02741 | -
5-methyltetrahydrofolate:NAD+ oxidoreductase | H(+) + NADH(2-) + (6R)-5,10-methylenetetrahydrofolate ⇌ 5-methyltetrahydrofolate(2-) + NAD(+) | intracellular | 1.5.1.20 | XCAW_00735 or XCAW_03790 | -
isocitrate hydro-lyase (cis-aconitate-forming) | H2O + cis-aconitate(3-) ⇌ isocitrate(3-) | intracellular | 4.2.1.3 | XCAW_01239 or XCAW_02514 or XCAW_02517 | -
Isocitrate:NADP+ oxidoreductase (decarboxylating) | CO(2) + 2-oxoglutarate + NADPH ⇌ NADP(+) + isocitrate(3-) | intracellular | 1.1.1.42 | XCAW_04595 or XCAW_03534 | -
3-hydroxypropionate:NADP+ oxidoreductase | H(+) + 3-oxopropanoate + NADPH ⇌ NADP(+) + 3-hydroxypropanoate | intracellular | 1.1.1.-, 1.1.1.298 | XCAW_00968 | -
3-oxopropanoate:NADP+ oxidoreductase (CoA-malonylating) | H(+) + malonyl-CoA(5-) + NADPH ⇌ CoA + 3-oxopropanoate + NADP(+) | intracellular | 1.2.1.-, 1.2.1.18, 1.2.1.75 | XCAW_03036 | -
5,10-methylenetetrahydrofolate:NADP+ oxidoreductase | (6R)-5,10-methylenetetrahydrofolate + NADP(+) ⇌ (6R)-5,10-methenyltetrahydrofolate + NADPH | intracellular | 1.5.1.5 | XCAW_01954 | -
5,10-Methenyltetrahydrofolate 5-hydrolase (decyclizing) | H2O + (6R)-5,10-methenyltetrahydrofolate ⇌ H(+) + 10-formyltetrahydrofolate(2-) | intracellular | 3.5.4.9, 6.3.4.3 | XCAW_01954 | -
Formate:tetrahydrofolate ligase (ADP-forming) | ATP + formate + (6S)-5,6,7,8-tetrahydrofolate ⇌ 10-formyltetrahydrofolate(2-) + ADP + phosphate | intracellular | 3.5.4.9, 6.3.4.3 | XCAW_00925 or XCAW_03116 or XCAW_03239 | -
citrate hydro-lyase (cis-aconitate-forming) | H2O + cis-aconitate(3-) ⇌ citrate | intracellular | 4.2.1.3, 4.2.1.4 | XCAW_01239 or XCAW_02514 or XCAW_02517 | -
acetyl-CoA:oxaloacetate C-acetyltransferase [(pro-S)-carboxymethyl-forming, ADP-phosphorylating] | CoA + citrate + ATP ⇌ acetyl-CoA(4-) + oxaloacetate + ADP + phosphate | intracellular | 2.3.3.8, 4.1.3.6 | XCAW_04080 | -
Acetate:CoA ligase (AMP-forming) | diphosphate(3-) + AMP + acetyl-CoA(4-) ⇌ CoA + acetate + ATP | intracellular | 6.2.1.1 | XCAW_00118 | -
Acetyl-CoA:acetyl-CoA C-acetyltransferase | CoA + acetoacetyl-CoA(4-) ⇌ 2 acetyl-CoA(4-) | intracellular | 2.3.1.16, 2.3.1.9 | XCAW_00610 or XCAW_02998 | -
Acetyl-CoA:carbon-dioxide ligase (ADP-forming) | H(+) + malonyl-CoA(5-) + ADP + phosphate ⇌ acetyl-CoA(4-) + ATP + bicarbonate | intracellular | 6.4.1.2 | XCAW_00942 or XCAW_00944 or XCAW_01460 or XCAW_02939 | -
pyruvate:ferredoxin 2-oxidoreductase (CoA-acetylating) | H(+) + CO(2) + reduced ferredoxin + acetyl-CoA(4-) ⇌ CoA + oxidized ferredoxin + pyruvate | intracellular | 1.2.7.-, 1.2.7.1 | XCAW_00854 or XCAW_00856 or XCAW_00857 or XCAW_00990 or XCAW_02793 or XCAW_04361 | -
2-oxoglutarate:ferredoxin oxidoreductase (decarboxylating) | 2 H(+) + CO(2) + 2 reduced ferredoxin + succinyl-CoA(5-) ⇌ CoA + 2 oxidized ferredoxin + 2-oxoglutarate | intracellular | 1.2.7.3 | XCAW_02791 or XCAW_02792 or XCAW_02793 or XCAW_04361 | -
ATP:pyruvate,water phosphotransferase | H2O + pyruvate + ATP ⇌ 2 H(+) + AMP + phosphoenolpyruvate + phosphate | intracellular | 2.7.9.2 | XCAW_01783 or XCAW_04038 | -
phosphate:oxaloacetate carboxy-lyase (adding phosphate;phosphoenolpyruvate-forming) | H(+) + oxaloacetate + phosphate ⇌ CO(2) + H2O + phosphoenolpyruvate | intracellular | 4.1.1.31 | XCAW_03774 | -
3-Hydroxypropionyl-CoA hydro-lyase | H2O + acryloyl-CoA(4-) ⇌ 3-hydroxypropanoyl-CoA(4-) | intracellular | 4.2.1.116, 4.2.1.17 | XCAW_03030 | -

Genes: XCAW_00118, XCAW_01093, XCAW_01094, XCAW_02784, XCAW_02883, XCAW_01239, XCAW_02514, XCAW_02517, XCAW_03576, XCAW_01811, XCAW_03030, XCAW_02741, XCAW_00610, XCAW_02998, XCAW_00968, XCAW_04595, XCAW_03534, XCAW_03774, XCAW_01783, XCAW_04038, XCAW_00942, XCAW_00944, XCAW_01460, XCAW_02939, XCAW_03036, XCAW_01743, XCAW_01745, XCAW_01746, XCAW_01747, XCAW_00735, XCAW_03790, XCAW_01954, XCAW_00925, XCAW_03116, XCAW_03239, XCAW_00854, XCAW_00856, XCAW_00857, XCAW_00990, XCAW_02793, XCAW_04361, XCAW_04080, XCAW_02791, XCAW_02792

Subsystem: Carbon fixation pathways in prokaryotes